Path2Models BMID000000142149: D-Glutamine and D-glutamate metabolism
Organism: Helicobacter pylori Aklavik117
6 reactions and 6 genes.
The model assigns no subsystems; reactions are grouped by the KEGG pathway of their KEGG reaction, so a group may be only a fragment of its pathway. Arrows are two-way because the pipeline did not curate directions.

1. UDP-N-acetylmuramoyl-L-alanine:D-glutamate ligase(ADP-forming), EC 6.3.2.9
   H(+) + ADP + phosphate + UDP-N-acetylmuramoyl-L-alanyl-D-glutamate(4-) ⇌ UDP-N-acetylmuramoyl-L-alaninate(3-) + ATP + D-glutamate  (intracellular)
   Genes: HPAKL117_02475

2. glutamate racemase, EC 5.1.1.3
   L-glutamate ⇌ D-glutamate  (intracellular)
   Genes: HPAKL117_02595

3. UDP-N-acetylmuramate:L-alanine ligase (ADP-forming), EC 6.3.2.8
   H(+) + UDP-N-acetylmuramoyl-L-alaninate(3-) + ADP + phosphate ⇌ ATP + L-alanine zwitterion + UDP-N-acetyl-alpha-D-muramate  (intracellular)
   Genes: HPAKL117_02945

4. L-Glutamine amidohydrolase, EC 1.4.1.13, 1.4.7.1, 3.5.1.2, 3.5.1.38, 4.3.3.6, 6.3.5.4, 6.3.5.5
   H2O + L-glutamine zwitterion ⇌ NH4(+) + L-glutamate  (intracellular)
   Genes: HPAKL117_02555

5. L-Glutamate:NADP+ oxidoreductase (deaminating), EC 1.4.1.13, 1.4.1.2, 1.4.1.3, 1.4.1.4
   H2O + NADP(+) + L-glutamate ⇌ H(+) + NH4(+) + 2-oxoglutarate + NADPH  (intracellular)
   Genes: HPAKL117_05020 or HPAKL117_03185

6. L-glutamate:NAD+ oxidoreductase (deaminating), EC 1.4.1.2, 1.4.1.3, 1.4.1.4
   H2O + NAD(+) + L-glutamate ⇌ H(+) + NADH(2-) + NH4(+) + 2-oxoglutarate  (intracellular)
   Genes: HPAKL117_05020 or HPAKL117_03185